Model Exported from COBRA Toolbox (hongzhonglu/yeast_GEM_multi_omics_analysis): Fatty acid degradation
Organism: Saccharomyces cerevisiae S288C
51 reactions and 4 genes.

1. acetyl-CoA C-acetyltransferase (r_0103)
   2 acetyl-CoA <=> acetoacetyl-CoA + CoA  (cytoplasm)
   Genes: ERG10 [YPL028W]

2. acetyl-CoA C-acetyltransferase (r_0104)
   2 acetyl-CoA <=> acetoacetyl-CoA + CoA  (cytoplasm)
   Genes: ERG10 [YPL028W]

3. acyl-CoA oxidase (hexacosanoyl-CoA) (r_0122)
   hexacosanoyl-CoA + oxygen => hydrogen peroxide + trans-hexacos-2-enoyl-CoA  (cytoplasm)
   Genes: POX1 [YGL205W]

4. 2-enoyl-CoA hydratase (3-hydroxyhexacosanoyl-CoA) (r_2253)
   H2O + trans-hexacos-2-enoyl-CoA => (S)-3-hydroxyhexacosanoyl-CoA  (cytoplasm)
   Genes: FOX2 [YKR009C]

5. 3-hydroxyacyl-CoA dehydrogenase (3-oxohexacosanoyl-CoA) (r_2270)
   (S)-3-hydroxyhexacosanoyl-CoA + NAD => 3-oxohexacosanoyl-CoA + H+ + NADH  (cytoplasm)
   Genes: FOX2 [YKR009C]

6. acetyl-CoA C-acyltransferase (tetracosanoyl-CoA) (r_0101)
   3-oxohexacosanoyl-CoA + CoA => acetyl-CoA + tetracosanoyl-CoA  (cytoplasm)
   Genes: POT1 [YIL160C]

7. acyl-CoA oxidase (tetracosanoyl-CoA) (r_2241)
   oxygen + tetracosanoyl-CoA => hydrogen peroxide + trans-tetracos-2-enoyl-CoA  (cytoplasm)
   Genes: POX1 [YGL205W]
   Note: MetaNetX ID curated (PR #220)

8. 2-enoyl-CoA hydratase (3-hydroxytetracosanoyl-CoA) (r_2259)
   H2O + trans-tetracos-2-enoyl-CoA => (R)-3-hydroxytetracosanoyl-CoA  (cytoplasm)
   Genes: FOX2 [YKR009C]
   Note: MetaNetX ID curated (PR #220)

9. 3-hydroxyacyl-CoA dehydrogenase (3-oxotetracosanoyl-CoA) (r_2276)
   NAD + (R)-3-hydroxytetracosanoyl-CoA => H+ + NADH + 3-oxotetracosanoyl-CoA  (cytoplasm)
   Genes: FOX2 [YKR009C]

10. acetyl-CoA C-acyltransferase (docosanoyl-CoA) (r_2288)
   CoA + 3-oxotetracosanoyl-CoA => acetyl-CoA + docosanoyl-CoA  (cytoplasm)
   Genes: POT1 [YIL160C]

11. acyl-CoA oxidase (docosanoyl-CoA) (r_2240)
   oxygen + docosanoyl-CoA => hydrogen peroxide + trans-docos-2-enoyl-CoA  (cytoplasm)
   Genes: POX1 [YGL205W]

12. 2-enoyl-CoA hydratase (3-hydroxydocosanoyl-CoA) (r_2258)
   H2O + trans-docos-2-enoyl-CoA => (R)-3-hydroxydocosanoyl-CoA  (cytoplasm)
   Genes: FOX2 [YKR009C]

13. 3-hydroxyacyl-CoA dehydrogenase (3-oxodocosanoyl-CoA) (r_2275)
   NAD + (R)-3-hydroxydocosanoyl-CoA => H+ + NADH + 3-oxodocosanoyl-CoA  (cytoplasm)
   Genes: FOX2 [YKR009C]

14. acetyl-CoA C-acyltransferase (icosanoyl-CoA) (r_2287)
   CoA + 3-oxodocosanoyl-CoA => acetyl-CoA + icosanoyl-CoA  (cytoplasm)
   Genes: POT1 [YIL160C]

15. acyl-CoA oxidase (hexadecanoyl-CoA) (r_0123)
   oxygen + palmitoyl-CoA => hexadec-2-enoyl-CoA + hydrogen peroxide  (cytoplasm)
   Genes: POX1 [YGL205W]

16. 2-enoyl-CoA hydratase (3-hydroxyhexadecanoyl-CoA) (r_2251)
   H2O + hexadec-2-enoyl-CoA => (S)-3-hydroxypalmitoyl-CoA  (cytoplasm)
   Genes: FOX2 [YKR009C]

17. 3-hydroxyacyl-CoA dehydrogenase (3-oxohexadecanoyl-CoA) (r_2268)
   (S)-3-hydroxypalmitoyl-CoA + NAD => 3-oxopalmitoyl-CoA + H+ + NADH  (cytoplasm)
   Genes: FOX2 [YKR009C]

18. acetyl-CoA C-acyltransferase (myristoyl-CoA) (r_0102)
   3-oxopalmitoyl-CoA + CoA => acetyl-CoA + myristoyl-CoA  (cytoplasm)
   Genes: POT1 [YIL160C]

19. acyl-CoA oxidase (tetradecanoyl-CoA) (r_0125)
   myristoyl-CoA + oxygen => hydrogen peroxide + trans-tetradec-2-enoyl-CoA  (cytoplasm)
   Genes: POX1 [YGL205W]

20. 2-enoyl-CoA hydratase (3-hydroxytetradecanoyl-CoA) (r_2250)
   H2O + trans-tetradec-2-enoyl-CoA => (S)-3-hydroxytetradecanoyl-CoA  (cytoplasm)
   Genes: FOX2 [YKR009C]

21. 3-hydroxyacyl-CoA dehydrogenase (3-oxotetradecanoyl-CoA) (r_0057)
   (S)-3-hydroxytetradecanoyl-CoA + NAD => 3-oxotetradecanoyl-CoA + H+ + NADH  (cytoplasm)
   Genes: FOX2 [YKR009C]

22. acetyl-CoA C-acyltransferase (lauroyl-CoA) (r_0105)
   3-oxotetradecanoyl-CoA + CoA => acetyl-CoA + lauroyl-CoA  (cytoplasm)
   Genes: POT1 [YIL160C]

23. acyl-CoA oxidase (dodecanoyl-CoA) (r_0121)
   lauroyl-CoA + oxygen => hydrogen peroxide + trans-dodec-2-enoyl-CoA  (cytoplasm)
   Genes: POX1 [YGL205W]

24. 2-enoyl-CoA hydratase (3-hydroxydodecanoyl-CoA) (r_2249)
   H2O + trans-dodec-2-enoyl-CoA => (R)-3-hydroxylauroyl-CoA  (cytoplasm)
   Genes: FOX2 [YKR009C]

25. 3-hydroxyacyl-CoA dehydrogenase (3-oxododecanoyl-CoA) (r_2267)
   (R)-3-hydroxylauroyl-CoA + NAD => 3-oxolauroyl-CoA + H+ + NADH  (cytoplasm)
   Genes: FOX2 [YKR009C]

26. acetyl-CoA C-acyltransferase (decanoyl-CoA) (r_0107)
   3-oxolauroyl-CoA + CoA => acetyl-CoA + decanoyl-CoA  (cytoplasm)
   Genes: POT1 [YIL160C]

27. acyl-CoA oxidase (decanoyl-CoA) (r_0120)
   decanoyl-CoA + oxygen => hydrogen peroxide + trans-dec-2-enoyl-CoA  (cytoplasm)
   Genes: POX1 [YGL205W]

28. 2-enoyl-CoA hydratase (3-hydroxydecanoyl-CoA) (r_2248)
   H2O + trans-dec-2-enoyl-CoA => (R)-3-hydroxydecanoyl-CoA  (cytoplasm)
   Genes: FOX2 [YKR009C]

29. 3-hydroxyacyl-CoA dehydrogenase (3-oxodecanoyl-CoA) (r_2266)
   (R)-3-hydroxydecanoyl-CoA + NAD => 3-oxodecanoyl-CoA + H+ + NADH  (cytoplasm)
   Genes: FOX2 [YKR009C]

30. 2-enoyl-CoA hydratase (3-hydroxyoctadecanoyl-CoA) (r_2252)
   H2O + trans-octadec-2-enoyl-CoA => 3-hydroxyoctadecanoyl-CoA  (cytoplasm)
   Genes: FOX2 [YKR009C]

31. 3-hydroxyacyl-CoA dehydrogenase (3-oxooctadecanoyl-CoA) (r_2269)
   3-hydroxyoctadecanoyl-CoA + NAD => 3-oxooctadecanoyl-CoA + H+ + NADH  (cytoplasm)
   Genes: FOX2 [YKR009C]

32. 2-enoyl-CoA hydratase (3-hydroxybutanoyl-CoA) (r_2254)
   H2O + but-2-enoyl-CoA => 4 H+ + (R)-3-hydroxybutanoyl-CoA  (cytoplasm)
   Genes: FOX2 [YKR009C]
   Note: model.S(608,948) curated (PR #222)

33. 3-hydroxyacyl-CoA dehydrogenase (3-oxobutanoyl-CoA) (r_2271)
   NAD + (R)-3-hydroxybutanoyl-CoA => H+ + NADH + acetoacetyl-CoA  (cytoplasm)
   Genes: FOX2 [YKR009C]

34. 2-enoyl-CoA hydratase (3-hydroxyhexanoyl-CoA) (r_2255)
   H2O + trans-hex-2-enoyl-CoA => (R)-3-hydroxyhexanoyl-CoA  (cytoplasm)
   Genes: FOX2 [YKR009C]

35. 3-hydroxyacyl-CoA dehydrogenase (3-oxohexanoyl-CoA) (r_2272)
   NAD + (R)-3-hydroxyhexanoyl-CoA => H+ + NADH + 3-oxohexanoyl-CoA  (cytoplasm)
   Genes: FOX2 [YKR009C]

36. 2-enoyl-CoA hydratase (3-hydroxyoctanoyl-CoA) (r_2256)
   4 H+ + H2O + trans-oct-2-enoyl-CoA => (R)-3-hydroxyoctanoyl-CoA  (cytoplasm)
   Genes: FOX2 [YKR009C]
   Note: MetaNetX ID curated (PR #220) | model.S(608,950) curated (PR #222)

37. 3-hydroxyacyl-CoA dehydrogenase (3-oxooctanoyl-CoA) (r_2273)
   NAD + (R)-3-hydroxyoctanoyl-CoA => H+ + NADH + 3-oxooctanoyl-CoA  (cytoplasm)
   Genes: FOX2 [YKR009C]

38. 2-enoyl-CoA hydratase (3-hydroxyicosanoyl-CoA) (r_2257)
   H2O + trans-icos-2-enoyl-CoA => (R)-3-hydroxyicosanoyl-CoA  (cytoplasm)
   Genes: FOX2 [YKR009C]

39. 3-hydroxyacyl-CoA dehydrogenase (3-oxoicosanoyl-CoA) (r_2274)
   NAD + (R)-3-hydroxyicosanoyl-CoA => H+ + NADH + 3-oxoicosanoyl-CoA  (cytoplasm)
   Genes: FOX2 [YKR009C]

40. 2-enoyl-CoA hydratase (3-hydroxy-cis-hexadec-9-enoyl-CoA) (r_2260)
   H2O + trans-2,cis-9-hexadecadienoyl-CoA => (R)-3-hydroxy-cis-hexadec-9-enoyl-CoA  (cytoplasm)
   Genes: FOX2 [YKR009C]

41. 3-hydroxyacyl-CoA dehydrogenase (3-oxo-cis-hexadec-9-enoyl-CoA) (r_2277)
   NAD + (R)-3-hydroxy-cis-hexadec-9-enoyl-CoA => H+ + NADH + 3-oxo-cis-hexadec-9-enoyl-CoA  (cytoplasm)
   Genes: FOX2 [YKR009C]

42. 2-enoyl-CoA hydratase (3-hydroxy-cis-tetradec-7-enoyl-CoA) (r_2261)
   H2O + trans-2,cis-7-tetradecadienoyl-CoA => (R)-3-hydroxy-cis-tetradec-7-enoyl-CoA  (cytoplasm)
   Genes: FOX2 [YKR009C]

43. 3-hydroxyacyl-CoA dehydrogenase (3-oxo-cis-tetradec-7-enoyl-CoA) (r_2278)
   NAD + (R)-3-hydroxy-cis-tetradec-7-enoyl-CoA => H+ + NADH + 3-oxo-cis-tetradec-7-enoyl-CoA  (cytoplasm)
   Genes: FOX2 [YKR009C]

44. 2-enoyl-CoA hydratase (3-hydroxy-cis-dodec-5-enoyl-CoA) (r_2262)
   H2O + trans-2,cis-5-dodecadienoyl-CoA => (R)-3-hydroxy-cis-dodec-5-enoyl-CoA  (cytoplasm)
   Genes: FOX2 [YKR009C]

45. 3-hydroxyacyl-CoA dehydrogenase (3-oxo-cis-dodec-5-enoyl-CoA) (r_2279)
   NAD + (R)-3-hydroxy-cis-dodec-5-enoyl-CoA => H+ + NADH + 3-oxo-cis-dodec-5-enoyl-CoA  (cytoplasm)
   Genes: FOX2 [YKR009C]

46. 2-enoyl-CoA hydratase (3-hydroxy-cis-octadec-9-enoyl-CoA) (r_2263)
   4 H+ + H2O + trans-2,cis-9-octadecadienoyl-CoA => (R)-3-hydroxy-cis-octadec-9-enoyl-CoA  (cytoplasm)
   Genes: FOX2 [YKR009C]
   Note: model.S(608,957) curated (PR #222)

47. 3-hydroxyacyl-CoA dehydrogenase (3-oxo-cis-octadec-9-enoyl-CoA) (r_2280)
   NAD + (R)-3-hydroxy-cis-octadec-9-enoyl-CoA => H+ + NADH + 3-oxo-cis-octadec-9-enoyl-CoA  (cytoplasm)
   Genes: FOX2 [YKR009C]

48. 2-enoyl-CoA hydratase (3-hydroxy-cis-hexadec-7-enoyl-CoA) (r_2264)
   H2O + trans-2,cis-7-hexadecadienoyl-CoA => (R)-3-hydroxy-cis-hexadec-7-enoyl-CoA  (cytoplasm)
   Genes: FOX2 [YKR009C]

49. 3-hydroxyacyl-CoA dehydrogenase (3-oxo-cis-hexadec-7-enoyl-CoA) (r_2281)
   NAD + (R)-3-hydroxy-cis-hexadec-7-enoyl-CoA => H+ + NADH + 3-oxo-cis-hexadec-7-enoyl-CoA  (cytoplasm)
   Genes: FOX2 [YKR009C]

50. 2-enoyl-CoA hydratase (3-hydroxy-cis-tetradec-5-enoyl-CoA) (r_2265)
   H2O + trans-2,cis-5-tetradecadienoyl-CoA => (R)-3-hydroxy-cis-tetradec-5-enoyl-CoA  (cytoplasm)
   Genes: FOX2 [YKR009C]

51. 3-hydroxyacyl-CoA dehydrogenase (3-oxo-cis-tetradec-5-enoyl-CoA) (r_2282)
   NAD + (R)-3-hydroxy-cis-tetradec-5-enoyl-CoA => H+ + NADH + 3-oxo-cis-tetradec-5-enoyl-CoA  (cytoplasm)
   Genes: FOX2 [YKR009C]